Xylene degradation in Jonquetella anthropi E3_33 E1
Subsystem of 645512.3 (emmamglass/ProbioticsAndWomensHealth), a genome-scale metabolic model of Jonquetella anthropi E3_33 E1. It holds 4 reactions and 1 gene.
The model file names no subsystems; reactions are grouped by the subsystem or pathway that their identifiers have in BiGG, VMH, KEGG or MetaCyc, so a group may be only a fragment of its pathway.
Gene identifiers with a prefix, such as rain:Rai3103_09955, appear to be sequence matches in KEGG and can belong to other species.

reaction | equation | compartment | EC | gene rule | PMID
rxn03603 | O2 + Toluate + NADPH + H+ → 4-Methylcyclohexa-3,5-diene-1,2-cis-diol-1-carboxylic acid + NADP | cytosol | 1.14.12.- | rain:Rai3103_09955 | -
rxn03728 | o-Toluate + NADH + O2 + H+ → 1,2-Dihydroxy-6-methylcyclohexa-3,5-dienecarboxylate + NAD | cytosol | 1.14.12.- | rain:Rai3103_09955 | -
benzoate 1,2-dioxygenase | NADH + O2 + H+ + Toluate → 4-Methylcyclohexa-3,5-diene-1,2-cis-diol-1-carboxylic acid + NAD | cytosol | 1.14.12.- | rain:Rai3103_09955 | -
benzoate 1,2-dioxygenase | m-toluate + NADH + O2 + H+ → 1,2-Dihydroxy-3-methylcyclohexa-3,5-dienecarboxylate + NAD | cytosol | 1.14.12.- | rain:Rai3103_09955 | -